# Cardiolipin Biosynthesis CL(8:0/i-17:0/i-19:0/21:0) (SMP0451351)

Organism: Homo sapiens
Category: Metabolite Pathway / Metabolic

## Summary
Cardiolipin (CL) is an important component of the inner mitochondrial membrane where it constitutes about 20% of the total lipid composition. It is essential for the optimal function of numerous enzymes that are involved in mitochondrial energy metabolism (Wikipedia). Cardiolipin biosynthesis occurs mainly in the mitochondria, but there also exists an alternative synthesis route for CDP-diacylglycerol that takes place in the endoplasmic reticulum. This second route may supplement this pathway. All membrane-localized enzymes are coloured dark green in the image. First, dihydroxyacetone phosphate (or glycerone phosphate) from glycolysis is used by the cytosolic enzyme glycerol-3-phosphate dehydrogenase [NAD(+)] to synthesize sn-glycerol 3-phosphate. Second, the mitochondrial outer membrane enzyme glycerol-3-phosphate acyltransferase esterifies an acyl-group to the sn-1 position of sn-glycerol 3-phosphate to form 1-acyl-sn-glycerol 3-phosphate (lysophosphatidic acid or LPA). Third, the enzyme 1-acyl-sn-glycerol-3-phosphate acyltransferase converts LPA into phosphatidic acid (PA or 1,2-diacyl-sn-glycerol 3-phosphate) by esterifying an acyl-group to the sn-2 position of the glycerol backbone. PA is then transferred to the inner mitochondrial membrane to continue cardiolipin synthesis. Fourth, magnesium-dependent phosphatidate cytidylyltransferase catalyzes the conversion of PA into CDP-diacylglycerol. Fifth, CDP-diacylglycerol--glycerol-3-phosphate 3-phosphatidyltransferase synthesizes phosphatidylglycerophosphate (PGP). Sixth, phosphatidylglycerophosphatase and protein-tyrosine phosphatase dephosphorylates PGP to form phosphatidylglycerol (PG). Last, cardiolipin synthase catalyzes the synthesis of cardiolipin by transferring a phosphatidyl group from a second CDP-diacylglycerol to PG. It requires a divalent metal cation cofactor.

## Reactions among these elements
1. Dihydroxyacetone phosphate + NADH => Glycerol 3-phosphate + NAD; catalysed by Glycerol-3-phosphate dehydrogenase [NAD(+)], cytoplasmic (GPD1)
2. Octanoyl-CoA + Glycerol 3-phosphate => Coenzyme A + LysoPA(8:0/0:0); catalysed by Glycerol-3-phosphate acyltransferase (GPAM)
3. LysoPA(8:0/0:0) + Isoheptadecanoyl-CoA => Coenzyme A + PA(8:0/i-17:0); catalysed by 1-Acyl-sn-glycerol-3-phosphate acyltransferase epsilon

## Proteins
Glycerol-3-phosphate dehydrogenase [NAD(+)], cytoplasmic (GPD1, P21695); 1-Acyl-sn-glycerol-3-phosphate acyltransferase epsilon (AGPAT5, Q9NUQ2); Phosphatidate cytidylyltransferase 2 (CDS2, O95674); CDP-diacylglycerol--glycerol-3-phosphate 3-phosphatidyltransferase, mitochondrial (PGS1, Q32NB8); Phosphatidylglycerophosphatase and protein-tyrosine phosphatase 1 (PTPMT1, Q8WUK0); Cardiolipin synthase (CRLS1, Q9UJA2); Glycerol-3-phosphate acyltransferase

## Genes in the diagram
GPAM

## Metabolites
Coenzyme A; Cytidine monophosphate; Cytidine triphosphate; Dihydroxyacetone phosphate; Glycerol 3-phosphate; Hydrogen Ion; Isoheptadecanoyl-CoA; LysoPA(8:0/0:0); NAD; NADH; Octanoyl-CoA; PA(8:0/i-17:0); PG(16:0/16:0); Phosphate; Pyrophosphate; Water

## References
PMID 16678169, PMID 21173190, PMID 22409430, PMID 18238778, PMID 16460752, PMID 24549054, PMID 7772607, PMID 14702039, PMID 17974005